Cardiolipin Biosynthesis CL(8:0/10:0/15:0/20:0) (SMP0304277)

Organism: Mus musculus
Category: Metabolite Pathway / Metabolic

Summary
Cardiolipin (CL) is an important component of the inner mitochondrial membrane where it constitutes about 20% of the total lipid composition. It is essential for the optimal function of numerous enzymes that are involved in mitochondrial energy metabolism (Wikipedia). Cardiolipin biosynthesis occurs mainly in the mitochondria, but there also exists an alternative synthesis route for CDP-diacylglycerol that takes place in the endoplasmic reticulum. This second route may supplement this pathway. All membrane-localized enzymes are coloured dark green in the image. First, dihydroxyacetone phosphate (or glycerone phosphate) from glycolysis is used by the cytosolic enzyme glycerol-3-phosphate dehydrogenase [NAD(+)] to synthesize sn-glycerol 3-phosphate. Second, the mitochondrial outer membrane enzyme glycerol-3-phosphate acyltransferase esterifies an acyl-group to the sn-1 position of sn-glycerol 3-phosphate to form 1-acyl-sn-glycerol 3-phosphate (lysophosphatidic acid or LPA). Third, the enzyme 1-acyl-sn-glycerol-3-phosphate acyltransferase converts LPA into phosphatidic acid (PA or 1,2-diacyl-sn-glycerol 3-phosphate) by esterifying an acyl-group to the sn-2 position of the glycerol backbone. PA is then transferred to the inner mitochondrial membrane to continue cardiolipin synthesis. Fourth, magnesium-dependent phosphatidate cytidylyltransferase catalyzes the conversion of PA into CDP-diacylglycerol. Fifth, CDP-diacylglycerol--glycerol-3-phosphate 3-phosphatidyltransferase synthesizes phosphatidylglycerophosphate (PGP). Sixth, phosphatidylglycerophosphatase and protein-tyrosine phosphatase dephosphorylates PGP to form phosphatidylglycerol (PG). Last, cardiolipin synthase catalyzes the synthesis of cardiolipin by transferring a phosphatidyl group from a second CDP-diacylglycerol to PG. It requires a divalent metal cation cofactor.

Proteins
Glycerol-3-phosphate dehydrogenase [NAD(+)], cytoplasmic (Gpd1, P13707); Glycerol-3-phosphate dehydrogenase [NAD(+)], cytoplasmic (Gpd1, Q5DTS5); 1-Acyl-sn-glycerol-3-phosphate acyltransferase epsilon (Agpat5, Q9D1E8); 1-acyl-sn-glycerol-3-phosphate acyltransferase epsilon (Agpat5, Q8CGN6); Phosphatidate cytidylyltransferase 2 (Cds2, Q99L43); Phosphatidate cytidylyltransferase 2 (Cds2, Q6NSU1); CDP-diacylglycerol--glycerol-3-phosphate 3-phosphatidyltransferase, mitochondrial (Pgs1, Q8BHF7); CDP-diacylglycerol--glycerol-3-phosphate 3-phosphatidyltransferase, mitochondrial (Pgs1, Q8R4R7); Phosphatidylglycerophosphatase and protein-tyrosine phosphatase 1 (Ptpmt1, Q66GT5); Phosphatidylglycerophosphatase and protein-tyrosine phosphatase 1 (Ptpmt1, Q9D622); Glycerol-3-phosphate acyltransferase; Cardiolipin synthase

Genes in the diagram
Gpam, Crls1

Metabolites
CDP-DG(15:0/20:0); Coenzyme A; Cytidine monophosphate; Cytidine triphosphate; Decanoyl-CoA; Dihydroxyacetone phosphate; Glycerol 3-phosphate; Hydrogen Ion; LysoPA(8:0/0:0); NAD; NADH; Octanoyl-CoA; PA(8:0/10:0); PG(16:0/16:0); Phosphate; Pyrophosphate; Water

Reactions among these elements
1. Dihydroxyacetone phosphate + NADH => Glycerol 3-phosphate + NAD; enzyme: Glycerol-3-phosphate dehydrogenase [NAD(+)], cytoplasmic (Gpd1)
2. Octanoyl-CoA + Glycerol 3-phosphate => Coenzyme A + LysoPA(8:0/0:0); enzyme: Glycerol-3-phosphate acyltransferase (Gpam)

References
PMID 3027100, PMID 3755721, PMID 3015943, PMID 1721057, PMID 16682971, PMID 16141072